Organism: Homo sapiens
Category: Metabolic

## Description
A triglyceride (TG, triacylglycerol, TAG, or triacylglyceride) is an ester derived from glycerol and three fatty acids. Triglycerides are the main constituents of body fat in humans and other animals, as well as vegetable fat. They are also present in the blood to enable the bidirectional transference of adipose fat and blood glucose from the liver, and are a major component of human skin oils. (Wikipedia) De novo biosynthesis of triglycerides is also known as the phosphatidic acid pathway, and it is mainly associated with the liver and adipose tissue. All membrane-localized enzymes are coloured dark green in the image. First, dihydroxyacetone phosphate (or glycerone phosphate) from glycolysis is used by the cytosolic enzyme glycerol-3-phosphate dehydrogenase [NAD(+)] to synthesize sn-glycerol 3-phosphate. Second, the mitochondrial outer membrane enzyme glycerol-3-phosphate acyltransferase esterifies an acyl-group to the sn-1 position of sn-glycerol 3-phosphate to form 1-acyl-sn-glycerol 3-phosphate (lysophosphatidic acid or LPA). The next three steps are localized to the endoplasmic reticulum membrane. The enzyme 1-acyl-sn-glycerol-3-phosphate acyltransferase converts LPA into phosphatidic acid (1,2-diacyl-sn-glycerol 3-phosphate) by esterifying an acyl-group to the sn-2 position of the glycerol backbone. Next, magnesium-dependent phosphatidate phosphatase catalyzes the conversion of phosphatidic acid into diacylglycerol. Last, the enzyme diacylglycerol O-acyltransferase synthesizes triacylglycerol from diacylglycerol and a fatty acyl-CoA.

## Proteins
Glycerol-3-phosphate acyltransferase 1, mitochondrial (GPAM, Q9HCL2); Glycerol-3-phosphate dehydrogenase [NAD(+)], cytoplasmic (GPD1, P21695); 1-acyl-sn-glycerol-3-phosphate acyltransferase alpha (AGPAT1, Q99943); Diacylglycerol O-acyltransferase 1 (DGAT1, O75907); Phosphatidate phosphatase LPIN1 (LPIN1, Q14693)

## Metabolites
Coenzyme A; DG(15:0/18:3(6Z,9Z,12Z)/0:0); Dihydroxyacetone phosphate; Eicosapentaenoyl-CoA; Glycerol 3-phosphate; Hydrogen Ion; LPA(15:0/0:0); NAD; NADH; PA(15:0/18:3(6Z,9Z,12Z)); Pentadecanoyl-CoA; Phosphate; TG(15:0/18:3(6Z,9Z,12Z)/20:5(5Z,8Z,11Z,14Z,17Z)); Water; gamma-Linolenoyl-CoA

## Reactions
1. NADH + Dihydroxyacetone phosphate + Hydrogen Ion => NAD + Glycerol 3-phosphate; catalysed by Glycerol-3-phosphate dehydrogenase [NAD(+)], cytoplasmic (GPD1)
2. Pentadecanoyl-CoA + Glycerol 3-phosphate => Coenzyme A + LPA(15:0/0:0); catalysed by Glycerol-3-phosphate acyltransferase 1, mitochondrial (GPAM)
3. LPA(15:0/0:0) + gamma-Linolenoyl-CoA => Coenzyme A + PA(15:0/18:3(6Z,9Z,12Z)); catalysed by 1-acyl-sn-glycerol-3-phosphate acyltransferase alpha (AGPAT1)
4. PA(15:0/18:3(6Z,9Z,12Z)) + Water => DG(15:0/18:3(6Z,9Z,12Z)/0:0) + Phosphate; catalysed by Phosphatidate phosphatase LPIN1 (LPIN1)
5. DG(15:0/18:3(6Z,9Z,12Z)/0:0) + Eicosapentaenoyl-CoA => TG(15:0/18:3(6Z,9Z,12Z)/20:5(5Z,8Z,11Z,14Z,17Z)) + Coenzyme A; catalysed by Diacylglycerol O-acyltransferase 1 (DGAT1)

## Linked pathways
Glycolysis via Dihydroxyacetone phosphate

## References
PMID 18238778, PMID 21873652, PMID 16214399, PMID 8944226, PMID 24549054, PMID 7772607, PMID 14702039, PMID 17974005

Pathway: De Novo Triacylglycerol Biosynthesis TG(15:0/18:3(6Z,9Z,12Z)/20:5(5Z,8Z,11Z,14Z,17Z)) (SMP0017351, PW018226)